Transport [c, mm] in Saccharomyces cerevisiae S288C
Subsystem of The Consensus Genome-Scale Metabolic Model of Yeast (saranicolesousa/S4WC), a genome-scale metabolic model of Saccharomyces cerevisiae S288C. It holds 15 reactions and 1 gene.

reaction | equation | compartment | EC | gene rule | PMID
H2O transport, cytoplasm-mitochondrial membrane | H2O [cytoplasm] <=> H2O [mitochondrial membrane] | several | - | - | -
carbon dioxide transport, cytoplasm-mitochondrial membrane | CO2 [cytoplasm] <=> CO2 [mitochondrial membrane] | several | - | - | -
palmitoleoyl-CoA transport, cytoplasm-mitochondrial membrane | palmitoleoyl-CoA(4-) [cytoplasm] <=> palmitoleoyl-CoA(4-) [mitochondrial membrane] | several | - | - | -
oleoyl-CoA transport, cytoplasm-mitochondrial membrane | oleoyl-CoA [cytoplasm] <=> oleoyl-CoA [mitochondrial membrane] | several | - | - | -
diglyceride (1-16:0, 2-16:1) transport, mitochondrial membrane-cytoplasm | diglyceride (1-16:0, 2-16:1) [mitochondrial membrane] <=> diglyceride (1-16:0, 2-16:1) [cytoplasm] | several | - | - | -
diglyceride (1-16:1, 2-16:1) transport, mitochondrial membrane-cytoplasm | diglyceride (1-16:1, 2-16:1) [mitochondrial membrane] <=> diglyceride (1-16:1, 2-16:1) [cytoplasm] | several | - | - | -
diglyceride (1-18:0, 2-16:1) transport, mitochondrial membrane-cytoplasm | diglyceride (1-18:0, 2-16:1) [mitochondrial membrane] <=> diglyceride (1-18:0, 2-16:1) [cytoplasm] | several | - | - | -
diglyceride (1-18:1, 2-16:1) transport, mitochondrial membrane-cytoplasm | diglyceride (1-18:1, 2-16:1) [mitochondrial membrane] <=> diglyceride (1-18:1, 2-16:1) [cytoplasm] | several | - | - | -
diglyceride (1-16:0, 2-18:1) transport, mitochondrial membrane-cytoplasm | diglyceride (1-16:0, 2-18:1) [mitochondrial membrane] <=> diglyceride (1-16:0, 2-18:1) [cytoplasm] | several | - | - | -
diglyceride (1-16:1, 2-18:1) transport, mitochondrial membrane-cytoplasm | diglyceride (1-16:1, 2-18:1) [mitochondrial membrane] <=> diglyceride (1-16:1, 2-18:1) [cytoplasm] | several | - | - | -
palmitate transport, mitochondrial membrane-cytoplasm | palmitate [mitochondrial membrane] <=> palmitate [cytoplasm] | several | - | - | -
stearate transport, mitochondrial membrane-cytoplasm | stearate [mitochondrial membrane] <=> stearate [cytoplasm] | several | - | - | -
coenzyme A transport, mitochondrial membrane-cytoplasm | CoA [mitochondrial membrane] <=> CoA [cytoplasm] | several | - | LEU5 | -
phosphatidylglycerol transport | phosphatidylglycerol backbone [mitochondrial membrane] => phosphatidylglycerol backbone [cytoplasm] | several | - | - | -
cardiolipin transport | cardiolipin backbone [mitochondrial membrane] => cardiolipin backbone [cytoplasm] | several | - | - | -